Nucleotide Salvage Pathway in an organism or community that the file does not name
Subsystem of GCF_009876385.1 (pascalaldo/bigg_models_data), a genome-scale metabolic model of an organism or community that the file does not name. It holds 88 reactions and 82 genes.
The model file names no subsystems; reactions are grouped by the subsystem or pathway that their identifiers have in BiGG, VMH, KEGG or MetaCyc, so a group may be only a fragment of its pathway.

1. Adenylate kinase, EC 2.7.4.3
   AMP + ATP ⇌ 2 ADP  (cytosol)
   Genes: CLOINNGCF_009876385_18025

2. Adentylate kinase (GTP), EC 2.7.4.10, 2.7.4.4
   AMP + GTP ⇌ ADP + GDP  (cytosol)
   Genes: CLOINNGCF_009876385_18025

3. Adenylate cyclase, EC 4.6.1.1
   ATP → CAMP + Diphosphate  (cytosol)
   Genes: CLOINNGCF_009876385_07235 or CLOINNGCF_009876385_13740

4. 3',5'-cyclic-nucleotide phosphodiesterase, EC 3.1.4.17, 3.1.4.53
   CAMP + H2O → AMP + H+  (cytosol)
   Genes: CLOINNGCF_009876385_10875 or CLOINNGCF_009876385_17020

5. ATP amine hydrolysis (spontaneous), EC 3.5.4.17, 3.5.4.18
   ATP + H2O + H+ → ITP + Ammonium  (cytosol)
   Genes: none (spontaneous)

6. Adentylate kinase (ITP)
   AMP + ITP ⇌ ADP + IDP  (cytosol)
   Genes: CLOINNGCF_009876385_18025

7. Nucleoside triphosphate pyrophosphorylase (itp), EC 3.6.1.-, 3.6.1.8, 3.6.1.9
   H2O + ITP → H+ + IMP + Diphosphate  (cytosol)
   Genes: CLOINNGCF_009876385_07200 or CLOINNGCF_009876385_16670

8. 5'-nucleotidase (IMP), EC 3.1.3.5, 3.1.3.99
   H2O + IMP → Inosine + Phosphate  (cytosol)
   Genes: CLOINNGCF_009876385_04775

9. Inosine hydrolase, EC 3.2.2.1, 3.2.2.2, 3.2.2.8
   H2O + Inosine → Hypoxanthine + D-Ribose  (cytosol)
   Genes: CLOINNGCF_009876385_21420

10. Hypoxanthine dehydrogenase, EC 1.17.1.4
   H2O + Hypoxanthine + NAD+ → H+ + NADH + Xanthine  (cytosol)
   Genes: (CLOINNGCF_009876385_01440 and CLOINNGCF_009876385_01445) or (CLOINNGCF_009876385_01440 and CLOINNGCF_009876385_01445 and CLOINNGCF_009876385_01450)

11. Purine-nucleoside phosphorylase (Xanthosine), EC 2.4.2.-, 2.4.2.1
   Phosphate + Xanthosine ⇌ Alpha-D-Ribose 1-phosphate + Xanthine  (cytosol)
   Genes: CLOINNGCF_009876385_03005 or CLOINNGCF_009876385_03560

12. Purine-nucleoside phosphorylase (Adenosine), EC 2.4.2.1
   Adenosine + Phosphate ⇌ Adenine + Alpha-D-Ribose 1-phosphate  (cytosol)
   Genes: CLOINNGCF_009876385_03005 or CLOINNGCF_009876385_03560 or CLOINNGCF_009876385_12475 or CLOINNGCF_009876385_17585

13. Adenine deaminase, EC 3.5.4.2
   Adenine + H2O + H+ → Hypoxanthine + Ammonium  (cytosol)
   Genes: CLOINNGCF_009876385_14035 or CLOINNGCF_009876385_21170

14. Hypoxanthine phosphoribosyltransferase (Hypoxanthine), EC 2.4.2.8
   Hypoxanthine + 5-Phospho-alpha-D-ribose 1-diphosphate → IMP + Diphosphate  (cytosol)
   Genes: CLOINNGCF_009876385_15675

15. Purine-nucleoside phosphorylase (Inosine), EC 2.4.2.1, 2.4.2.15
   Inosine + Phosphate ⇌ Hypoxanthine + Alpha-D-Ribose 1-phosphate  (cytosol)
   Genes: CLOINNGCF_009876385_03005 or CLOINNGCF_009876385_03560 or CLOINNGCF_009876385_17585

16. Purine-nucleoside phosphorylase (Deoxyinosine), EC 2.4.2.1, 2.4.2.4
   Deoxyinosine + Phosphate ⇌ 2-Deoxy-D-ribose 1-phosphate + Hypoxanthine  (cytosol)
   Genes: CLOINNGCF_009876385_03005 or CLOINNGCF_009876385_03560 or CLOINNGCF_009876385_17585

17. Deoxyuridine phosphorylase, EC 2.4.2.1, 2.4.2.2, 2.4.2.3, 2.4.2.4
   Deoxyuridine + Phosphate ⇌ 2-Deoxy-D-ribose 1-phosphate + Uracil  (cytosol)
   Genes: CLOINNGCF_009876385_03005 or CLOINNGCF_009876385_05020 or CLOINNGCF_009876385_17585

18. Purine-nucleoside phosphorylase (Deoxyadenosine), EC 2.4.2.1
   Deoxyadenosine + Phosphate ⇌ 2-Deoxy-D-ribose 1-phosphate + Adenine  (cytosol)
   Genes: CLOINNGCF_009876385_03005 or CLOINNGCF_009876385_03560 or CLOINNGCF_009876385_17585

19. Purine-nucleoside phosphorylase (Deoxyguanosine), EC 2.4.2.1, 2.4.2.4
   Deoxyguanosine + Phosphate ⇌ 2-Deoxy-D-ribose 1-phosphate + Guanine  (cytosol)
   Genes: CLOINNGCF_009876385_03005 or CLOINNGCF_009876385_03560 or CLOINNGCF_009876385_17585

20. Thymidine phosphorylase, EC 2.4.2.2, 2.4.2.4
   Phosphate + Thymidine ⇌ 2-Deoxy-D-ribose 1-phosphate + Thymine  (cytosol)
   Genes: CLOINNGCF_009876385_05020

21. Guanine deaminase, EC 3.5.4.3
   Guanine + H2O + H+ → Ammonium + Xanthine  (cytosol)
   Genes: CLOINNGCF_009876385_10190

22. Xanthine phosphoribosyltransferase, EC 2.4.2.22, 2.4.2.8
   5-Phospho-alpha-D-ribose 1-diphosphate + Xanthine → Diphosphate + Xanthosine 5'-phosphate  (cytosol)
   Genes: CLOINNGCF_009876385_00060

23. Guanine phosphoribosyltransferase, EC 2.4.2.22, 2.4.2.7, 2.4.2.8
   Guanine + 5-Phospho-alpha-D-ribose 1-diphosphate → GMP + Diphosphate  (cytosol)
   Genes: CLOINNGCF_009876385_15675

24. Guanylate kinase (GMP:ATP), EC 2.7.4.8
   ATP + GMP ⇌ ADP + GDP  (cytosol)
   Genes: CLOINNGCF_009876385_06740

25. Purine-nucleoside phosphorylase (Guanosine), EC 2.4.2.1, 2.4.2.15
   Guanosine + Phosphate ⇌ Guanine + Alpha-D-Ribose 1-phosphate  (cytosol)
   Genes: CLOINNGCF_009876385_03005 or CLOINNGCF_009876385_03560 or CLOINNGCF_009876385_17585

26. Pyrimidine-nucleoside phosphorylase (uracil), EC 2.4.2.2, 2.4.2.3
   Phosphate + Uridine ⇌ Alpha-D-Ribose 1-phosphate + Uracil  (cytosol)
   Genes: CLOINNGCF_009876385_00380 or CLOINNGCF_009876385_05020

27. Uracil phosphoribosyltransferase, EC 2.4.2.9
   5-Phospho-alpha-D-ribose 1-diphosphate + Uracil → Diphosphate + UMP  (cytosol)
   Genes: CLOINNGCF_009876385_08870 or CLOINNGCF_009876385_10715

28. 5'-nucleotidase (UMP), EC 3.1.3.5
   H2O + UMP → Phosphate + Uridine  (cytosol)
   Genes: CLOINNGCF_009876385_08955

29. Uridine kinase  ATPUridine, EC 2.7.1.213, 2.7.1.48
   ATP + Uridine → ADP + H+ + UMP  (cytosol)
   Genes: CLOINNGCF_009876385_01075 or CLOINNGCF_009876385_07135

30. UMP kinase, EC 2.7.4.14, 2.7.4.22, 2.7.4.4
   ATP + UMP ⇌ ADP + UDP  (cytosol)
   Genes: CLOINNGCF_009876385_05230 or CLOINNGCF_009876385_15300

31. Uridine kinase (GTP:Uridine), EC 2.7.1.48
   GTP + Uridine → GDP + H+ + UMP  (cytosol)
   Genes: CLOINNGCF_009876385_01075 or CLOINNGCF_009876385_07135

32. Adenine phosphoribosyltransferase, EC 2.4.2.7, 2.4.2.8
   Adenine + 5-Phospho-alpha-D-ribose 1-diphosphate → AMP + Diphosphate  (cytosol)
   Genes: CLOINNGCF_009876385_00890

33. Cytidine deaminase, EC 3.5.4.5
   Cytidine + H2O + H+ → Ammonium + Uridine  (cytosol)
   Genes: CLOINNGCF_009876385_15170

34. ATP:cytidine 5'-phosphotransferase, EC 2.7.1.213, 2.7.1.48
   ATP + Cytidine → ADP + CMP + H+  (cytosol)
   Genes: CLOINNGCF_009876385_01075 or CLOINNGCF_009876385_07135

35. Cytidine kinase (GTP), EC 2.7.1.213, 2.7.1.48
   Cytidine + GTP → CMP + GDP + H+  (cytosol)
   Genes: CLOINNGCF_009876385_01075 or CLOINNGCF_009876385_07135

36. Cytidylate kinase (CMP), EC 2.7.4.14, 2.7.4.25
   ATP + CMP ⇌ ADP + CDP  (cytosol)
   Genes: CLOINNGCF_009876385_15300

37. Nucleoside-diphosphate kinase (ATP:CDP), EC 2.7.4.6
   ATP + CDP ⇌ ADP + CTP  (cytosol)
   Genes: CLOINNGCF_009876385_11990

38. Nucleoside triphosphate pyrophosphorylase (ctp), EC 3.6.1.65, 3.6.1.8, 3.6.1.9
   CTP + H2O → CMP + H+ + Diphosphate  (cytosol)
   Genes: CLOINNGCF_009876385_01585 or CLOINNGCF_009876385_17085

39. Ribonucleoside triphosphate reductase  CTP, EC 1.17.4.2
   CTP + Reduced thioredoxin → DCTP + H2O + Oxidized thioredoxin  (cytosol)
   Genes: CLOINNGCF_009876385_05115 or CLOINNGCF_009876385_13635 or CLOINNGCF_009876385_20395

40. DCTP deaminase, EC 3.5.4.13
   DCTP + H2O + H+ → DUTP + Ammonium  (cytosol)
   Genes: CLOINNGCF_009876385_08975

41. DUTP diphosphatase, EC 3.6.1.-, 3.6.1.23, 3.6.1.9
   DUTP + H2O → DUMP + H+ + Diphosphate  (cytosol)
   Genes: CLOINNGCF_009876385_14705 or CLOINNGCF_009876385_16310

42. 5'-nucleotidase (dUMP), EC 3.1.3.5, 3.1.3.89
   DUMP + H2O → Deoxyuridine + Phosphate  (cytosol)
   Genes: CLOINNGCF_009876385_08955

43. Deoxyuridine kinase (ATP:Deoxyuridine), EC 2.7.1.145, 2.7.1.21
   ATP + Deoxyuridine → ADP + DUMP + H+  (cytosol)
   Genes: CLOINNGCF_009876385_05875

44. Uridylate kinase (dUMP), EC 2.7.4.13, 2.7.4.4, 2.7.4.9
   ATP + DUMP ⇌ ADP + DUDP  (cytosol)
   Genes: CLOINNGCF_009876385_01560 or CLOINNGCF_009876385_05230 or CLOINNGCF_009876385_15300

45. Nucleoside-diphosphate kinase (ATP:dUDP), EC 2.7.4.6
   ATP + DUDP ⇌ ADP + DUTP  (cytosol)
   Genes: CLOINNGCF_009876385_11990

46. Nucleoside-diphosphate kinase (ATP:dCDP), EC 2.7.4.6
   ATP + DCDP ⇌ ADP + DCTP  (cytosol)
   Genes: CLOINNGCF_009876385_11990

47. Nucleoside triphosphate pyrophosphorylase (dctp), EC 3.6.1.12, 3.6.1.65, 3.6.1.9
   DCTP + H2O → DCMP + H+ + Diphosphate  (cytosol)
   Genes: CLOINNGCF_009876385_01585 or CLOINNGCF_009876385_06000 or CLOINNGCF_009876385_17085

48. Cytidylate kinase (dCMP), EC 2.7.4.13, 2.7.4.14, 2.7.4.25
   ATP + DCMP ⇌ ADP + DCDP  (cytosol)
   Genes: CLOINNGCF_009876385_15300

49. Pyruvate kinase(4), EC 2.7.1.40
   CDP + H+ + Phosphoenolpyruvate → CTP + Pyruvate  (cytosol)
   Genes: CLOINNGCF_009876385_15445

50. Ribonucleoside-diphosphate reductase (CDP), EC 1.17.4.1
   CDP + Reduced thioredoxin → DCDP + H2O + Oxidized thioredoxin  (cytosol)
   Genes: CLOINNGCF_009876385_02860 or CLOINNGCF_009876385_05115 or CLOINNGCF_009876385_15570 or CLOINNGCF_009876385_18275 or CLOINNGCF_009876385_20500 or CLOINNGCF_009876385_21755 or (CLOINNGCF_009876385_21760 and CLOINNGCF_009876385_21765)

51. Deoxycytidine deaminase, EC 3.5.4.5
   Deoxycytidine + H2O + H+ → Deoxyuridine + Ammonium  (cytosol)
   Genes: CLOINNGCF_009876385_08975 or CLOINNGCF_009876385_15170

52. Deoxyguanylate kinase (dGMP:ATP), EC 2.7.4.12, 2.7.4.13, 2.7.4.8
   ATP + DGMP ⇌ ADP + DGDP  (cytosol)
   Genes: CLOINNGCF_009876385_06740

53. Nucleoside-diphosphate kinase (ATP:dGDP), EC 2.7.4.6
   ATP + DGDP ⇌ ADP + DGTP  (cytosol)
   Genes: CLOINNGCF_009876385_11990

54. Nucleoside triphosphate tripolyhydrolase, EC 3.1.5.1
   DGTP + H2O → Deoxyguanosine + Inorganic triphosphate  (cytosol)
   Genes: CLOINNGCF_009876385_02845

55. Diguanylate cyclase
   2 GTP → Cyclic diguanosine monophosphate + 2 Diphosphate  (cytosol)
   Genes: CLOINNGCF_009876385_00560 or CLOINNGCF_009876385_02100 or CLOINNGCF_009876385_04355 or CLOINNGCF_009876385_06220 or CLOINNGCF_009876385_06560 or CLOINNGCF_009876385_06970 or CLOINNGCF_009876385_07330 or CLOINNGCF_009876385_07510 or CLOINNGCF_009876385_07610 or CLOINNGCF_009876385_08835 or CLOINNGCF_009876385_10000 or CLOINNGCF_009876385_16300 or CLOINNGCF_009876385_17015 or CLOINNGCF_009876385_19035 or CLOINNGCF_009876385_21295

56. GTP amine hydrolysis (spontaneous)
   GTP + H2O + H+ → Ammonium + XTP  (cytosol)
   Genes: none (spontaneous)

57. Nucleoside triphosphate pyrophosphorylase (xtp), EC 3.6.1.-, 3.6.1.66
   H2O + XTP → H+ + Diphosphate + Xanthosine 5'-phosphate  (cytosol)
   Genes: CLOINNGCF_009876385_07200 or CLOINNGCF_009876385_16670

58. Guanylate cyclase, EC 4.6.1.1, 4.6.1.2
   GTP → 3',5'-Cyclic GMP + Diphosphate  (cytosol)
   Genes: CLOINNGCF_009876385_02100 or CLOINNGCF_009876385_07235 or CLOINNGCF_009876385_07610 or CLOINNGCF_009876385_09460 or CLOINNGCF_009876385_12360 or CLOINNGCF_009876385_16305

59. 3',5'-cyclic-nucleotide phosphodiesterase, EC 3.1.4.17, 3.1.4.35
   3',5'-Cyclic GMP + H2O → GMP + H+  (cytosol)
   Genes: CLOINNGCF_009876385_07610 or CLOINNGCF_009876385_10875 or CLOINNGCF_009876385_17015 or CLOINNGCF_009876385_17020 or CLOINNGCF_009876385_20560

60. Linear diguanylate phosphodiesterase
   5-Phosphoguanylyl(3->5)guanosine + H2O → 2 GMP + H+  (cytosol)
   Genes: CLOINNGCF_009876385_06970

61. Nucleoside-diphosphate kinase (ATP:GDP), EC 2.7.4.6
   ATP + GDP ⇌ ADP + GTP  (cytosol)
   Genes: CLOINNGCF_009876385_11990

62. Nucleoside-diphosphate kinase (ATP:UDP), EC 2.7.4.6
   ATP + UDP ⇌ ADP + UTP  (cytosol)
   Genes: CLOINNGCF_009876385_11990

63. Nucleoside triphosphate pyrophosphorylase (utp), EC 3.6.1.8, 3.6.1.9
   H2O + UTP → H+ + Diphosphate + UMP  (cytosol)
   Genes: CLOINNGCF_009876385_11175

64. Ribonucleoside triphosphate reductase  UTP, EC 1.17.4.2
   Reduced thioredoxin + UTP → DUTP + H2O + Oxidized thioredoxin  (cytosol)
   Genes: CLOINNGCF_009876385_05115 or CLOINNGCF_009876385_13635 or CLOINNGCF_009876385_20395

65. Nicotinate-nucleotide adenylyltransferase, EC 2.7.7.1, 2.7.7.18
   ATP + H+ + Nicotinate D-ribonucleotide ⇌ Deamino-NAD+ + Diphosphate  (cytosol)
   Genes: CLOINNGCF_009876385_05545

66. 5'-nucleotidase (AMP), EC 3.1.3.5
   AMP + H2O → Adenosine + Phosphate  (cytosol)
   Genes: CLOINNGCF_009876385_04775

67. Adenosine kinase, EC 2.7.1.20, 2.7.1.74
   Adenosine + ATP → ADP + AMP + H+  (cytosol)
   Genes: CLOINNGCF_009876385_18025

68. Nucleoside-triphosphatase (GTP), EC 3.6.1.15, 3.6.1.5, 3.6.5.1, 3.6.5.2, 3.6.5.3, 3.6.5.4, 3.6.5.5, 3.6.5.6
   GTP + H2O → GDP + H+ + Phosphate  (cytosol)
   Genes: CLOINNGCF_009876385_00815 or CLOINNGCF_009876385_09055 or CLOINNGCF_009876385_19940 or CLOINNGCF_009876385_20950 or (CLOINNGCF_009876385_03390 and CLOINNGCF_009876385_19935 and CLOINNGCF_009876385_19940)

69. Pyruvate kinase(2), EC 2.7.1.40
   H+ + Phosphoenolpyruvate + UDP → Pyruvate + UTP  (cytosol)
   Genes: CLOINNGCF_009876385_15445

70. Pyruvate kinase(3), EC 2.7.1.40
   GDP + H+ + Phosphoenolpyruvate → GTP + Pyruvate  (cytosol)
   Genes: CLOINNGCF_009876385_15445

71. Ribonucleoside-diphosphate reductase (ADP), EC 1.17.4.1
   ADP + Reduced thioredoxin → DADP + H2O + Oxidized thioredoxin  (cytosol)
   Genes: CLOINNGCF_009876385_02860 or CLOINNGCF_009876385_05115 or CLOINNGCF_009876385_15570 or CLOINNGCF_009876385_18275 or CLOINNGCF_009876385_20500 or CLOINNGCF_009876385_21755 or (CLOINNGCF_009876385_21760 and CLOINNGCF_009876385_21765)

72. Deoxyadenylate kinase, EC 2.7.4.11, 2.7.4.13, 2.7.4.3
   ATP + DAMP ⇌ ADP + DADP  (cytosol)
   Genes: CLOINNGCF_009876385_18025

73. Nucleoside-diphosphate kinase (ATP:dADP), EC 2.7.4.6
   ATP + DADP ⇌ ADP + DATP  (cytosol)
   Genes: CLOINNGCF_009876385_11990

74. DATP amine hydrolysis (spontaneous)
   DATP + H2O + H+ → DITP(4-) + Ammonium  (cytosol)
   Genes: none (spontaneous)

75. Nucleoside-triphosphatase (dITP)
   DITP(4-) + H2O → DIDP; 2'-deoxyinosine-5'-diphosphate(3-) + H+ + Phosphate  (cytosol)
   Genes: CLOINNGCF_009876385_16670

76. Nucleoside triphosphate pyrophosphorylase (ditp), EC 3.6.1.-, 3.6.1.66
   DITP(4-) + H2O → DIMP C10H12N4O7P + H+ + Diphosphate  (cytosol)
   Genes: CLOINNGCF_009876385_07200 or CLOINNGCF_009876385_16670

77. 5'-nucleotidase (dIMP)
   DIMP C10H12N4O7P + H2O → Deoxyinosine + Phosphate  (cytosol)

78. Nucleoside triphosphate pyrophosphorylase (datp), EC 3.6.1.19, 3.6.1.9
   DATP + H2O → DAMP + H+ + Diphosphate  (cytosol)
   Genes: CLOINNGCF_009876385_06000

79. Ribonucleoside-diphosphate reductase (GDP), EC 1.17.4.1
   GDP + Reduced thioredoxin → DGDP + H2O + Oxidized thioredoxin  (cytosol)
   Genes: CLOINNGCF_009876385_02860 or CLOINNGCF_009876385_05115 or CLOINNGCF_009876385_15570 or CLOINNGCF_009876385_18275 or CLOINNGCF_009876385_20500 or CLOINNGCF_009876385_21755 or (CLOINNGCF_009876385_21760 and CLOINNGCF_009876385_21765)

80. Ribonucleoside-diphosphate reductase (UDP), EC 1.17.4.1
   Reduced thioredoxin + UDP → DUDP + H2O + Oxidized thioredoxin  (cytosol)
   Genes: CLOINNGCF_009876385_02860 or CLOINNGCF_009876385_05115 or CLOINNGCF_009876385_15570 or CLOINNGCF_009876385_18275 or CLOINNGCF_009876385_20500 or CLOINNGCF_009876385_21755 or (CLOINNGCF_009876385_21760 and CLOINNGCF_009876385_21765)

81. Ribonucleoside triphosphate reductase  ATP, EC 1.17.4.2
   ATP + Reduced thioredoxin → DATP + H2O + Oxidized thioredoxin  (cytosol)
   Genes: CLOINNGCF_009876385_05115 or CLOINNGCF_009876385_13635 or CLOINNGCF_009876385_20395

82. Ribonucleoside triphosphate reductase  GTP, EC 1.17.4.2
   GTP + Reduced thioredoxin → DGTP + H2O + Oxidized thioredoxin  (cytosol)
   Genes: CLOINNGCF_009876385_05115 or CLOINNGCF_009876385_13635 or CLOINNGCF_009876385_20395

83. Xanthosine hydrolase, EC 3.2.2.1
   H2O + Xanthosine → D-Ribose + Xanthine  (cytosol)
   Genes: CLOINNGCF_009876385_21420

84. DTMP kinase, EC 2.7.4.12, 2.7.4.13, 2.7.4.9
   ATP + DTMP ⇌ ADP + DTDP  (cytosol)
   Genes: CLOINNGCF_009876385_13675

85. Nucleoside-diphosphate kinase (ATP:dTDP), EC 2.7.4.6
   ATP + DTDP ⇌ ADP + DTTP  (cytosol)
   Genes: CLOINNGCF_009876385_11990

86. Nucleoside triphosphate pyrophosphorylase (dttp), EC 3.6.1.19, 3.6.1.9
   DTTP + H2O → DTMP + H+ + Diphosphate  (cytosol)
   Genes: CLOINNGCF_009876385_06000 or CLOINNGCF_009876385_11175

87. 5'-nucleotidase (dTMP), EC 3.1.3.35, 3.1.3.5, 3.1.3.89
   DTMP + H2O → Phosphate + Thymidine  (cytosol)
   Genes: CLOINNGCF_009876385_08955

88. Thymidine kinase (ATP:thymidine), EC 2.7.1.145, 2.7.1.21
   ATP + Thymidine → ADP + DTMP + H+  (cytosol)
   Genes: CLOINNGCF_009876385_05875